Koduru2022 - Lactobacillus plantarum WCFS1  (SizheQiu/LbPtEPS): Lipoteichoic acid biosynthesis
Organism: Lactiplantibacillus plantarum WCFS1
6 reactions and 17 genes.

1. CDP-glycerol glycerophosphotransferase, EC 2.7.8.12
   CDPglycerol + Undecaprenyl-diphospho-N-acetylglucosamine-N-acetylmannosamine -> CMP + H+ + Undecaprenyl-diphospho-N-acetylglucosamine-N-acetylmannosamine-glycerolphosphate  (cytoplasm)
   Genes: COBRAProtein155 or COBRAProtein156

2. LTA lump reaction, EC 2.7.8.18
   sn-Glycerol 3-phosphate + 15 H2O + 0.015 pgp_LME -> 0.015 dag_LME + glycp_16  (cytoplasm)
   Genes: COBRAProtein487 or COBRAProtein882

3. 1,2-diacylglycerol 3-glucosyltransferase (LPL specific), EC 2.4.1.157
   0.01 dag_LME + 2 UDPglucose -> 0.01 Diglucosyl-diacylglycerol + 2 H+ + 2 UDP  (cytoplasm)
   Genes: COBRAProtein232 and COBRAProtein233

4. Lipoteichoic acid synthase (LPL specific), EC 2.7.8.20
   0.01 Diglucosyl-diacylglycerol + 0.25 Phospatidylglycerol (LPL specific) -> 0.01 lipoteichoic acid (n=25, LPL specific) + 0.25 dag_LME  (cytoplasm)
   Genes: COBRAProtein487

5. D-Alanine lipoteichoic acid ligase, EC 6.3.2.16
   0.01 lipoteichoic acid (n=25, LPL specific) + 25 D-Alanine + 25 ATP -> 0.01 Lipoteichoic acid (n=25) with 100% D-Ala substitutions (LPL specific) + 25 ADP + 25 Phosphate  (cytoplasm)
   Genes: (COBRAProtein242 and COBRAProtein241 and COBRAProtein240 and COBRAProtein239) or (COBRAProtein242 and COBRAProtein241 and COBRAProtein238 and COBRAProtein239)

6. Glucose lipoteichoic acid ligase
   0.01 lipoteichoic acid (n=25, LPL specific) + 25 UDPglucose -> 0.01 Lipoteichoic acid (n=25 with glucose residues, LPL specific) + 25 H+ + 25 UDP  (cytoplasm)
   Genes: COBRAProtein383 or COBRAProtein384 or COBRAProtein385 or COBRAProtein382 or COBRAProtein381 or COBRAProtein380